Biotin metabolism - Pseudoalteromonas sp. A25
KEGG pathway psaz00780
Organism: Pseudoalteromonas sp. A25 (Prokaryotes > Bacteria > other Gammaproteobacteria > Pseudoalteromonas)
The steps and any description are KEGG's general ones. This genome's genes are matched to them by orthology.
Class: Metabolism > Metabolism of cofactors and vitamins

Biotin biosynthesis, pimeloyl-ACP/CoA => biotin (module M00123, complete in this genome)
Step 1: Pimeloyl-[acyl-carrier protein] => 8-Amino-7-oxononanoate. Pimeloyl-[acyl-carrier protein] + L-Alanine <=> 8-Amino-7-oxononanoate + Acyl-carrier protein + CO2 (R10124, EC 2.3.1.47). Catalysed by 8-amino-7-oxononanoate synthase: bioF (PA25_15500).
Step 2: New starting compound: Pimeloyl-CoA => 8-Amino-7-oxononanoate. Pimeloyl-CoA + L-Alanine <=> 8-Amino-7-oxononanoate + CoA + CO2 (R03210, EC 2.3.1.47). Catalysed by 8-amino-7-oxononanoate synthase: bioF.
Step 3: 8-Amino-7-oxononanoate => 7,8-Diaminononanoate. S-Adenosyl-L-methionine + 8-Amino-7-oxononanoate <=> S-Adenosyl-4-methylthio-2-oxobutanoate + 7,8-Diaminononanoate (R03231, EC 2.6.1.62). Catalysed by adenosylmethionine---8-amino-7-oxononanoate aminotransferase: bioA (PA25_15480).
Step 4: 7,8-Diaminononanoate => Dethiobiotin. ATP + 7,8-Diaminononanoate + CO2 <=> ADP + Orthophosphate + Dethiobiotin (R03182, EC 6.3.3.3). Catalysed by dethiobiotin synthetase: bioD (PA25_15520).
Step 5: Dethiobiotin => Biotin. Dethiobiotin + Sulfur donor + 2 S-Adenosyl-L-methionine + 2 e- + 2 H+ <=> Biotin + 2 L-Methionine + 2 5'-Deoxyadenosine (R01078, EC 2.8.1.6). Catalysed by biotin synthase: bioB (PA25_15490).

Pimeloyl-ACP biosynthesis, BioC-BioH pathway, malonyl-ACP => pimeloyl-ACP (module M00572, partly present)
Step 1: Malonyl-[acyl-carrier protein] => Malonyl-[acp] methyl ester. S-Adenosyl-L-methionine + Malonyl-[acyl-carrier protein] <=> S-Adenosyl-L-homocysteine + Malonyl-[acp] methyl ester (R09543, EC 2.1.1.197). Catalysed by malonyl-CoA O-methyltransferase: PA25_15510.
Step 2: Malonyl-[acp] methyl ester => 3-Ketoglutaryl-[acp] methyl ester. Malonyl-[acp] methyl ester + Malonyl-[acyl-carrier protein] <=> 3-Ketoglutaryl-[acp] methyl ester + CO2 + Acyl-carrier protein (R10115, EC 2.3.1.179, 2.3.1.41). Catalysed by 3-oxoacyl-[acyl-carrier-protein] synthase I: fabB (PA25_20850); 3-oxoacyl-[acyl-carrier-protein] synthase II: fabF (PA25_18770), PA25_32060.
Step 3: 3-Ketoglutaryl-[acp] methyl ester => 3-Hydroxyglutaryl-[acp] methyl ester. 3-Ketoglutaryl-[acp] methyl ester + NADPH + H+ <=> 3-Hydroxyglutaryl-[acp] methyl ester + NADP+ (R10116, EC 1.1.1.100). Catalysed by 3-oxoacyl-[acyl-carrier protein] reductase: PA25_03990, fabG_2 (PA25_06450), ivdG (PA25_14420), fabG_4 (PA25_18790).
Step 4: 3-Hydroxyglutaryl-[acp] methyl ester => Enoylglutaryl-[acp] methyl ester. 3-Hydroxyglutaryl-[acp] methyl ester <=> Enoylglutaryl-[acp] methyl ester + H2O (R10117, EC 4.2.1.59). Catalysed by 3-hydroxyacyl-[acyl-carrier-protein] dehydratase: fabZ (PA25_22630).
Step 5: Enoylglutaryl-[acp] methyl ester => Glutaryl-[acp] methyl ester. Reaction R10118. No gene is listed for this step.
Step 6: Glutaryl-[acp] methyl ester => 3-Ketopimeloyl-[acp] methyl ester. Glutaryl-[acp] methyl ester + Malonyl-[acyl-carrier protein] <=> 3-Ketopimeloyl-[acp] methyl ester + CO2 + Acyl-carrier protein (R10119, EC 2.3.1.179, 2.3.1.41). Catalysed by 3-oxoacyl-[acyl-carrier-protein] synthase I: fabB; 3-oxoacyl-[acyl-carrier-protein] synthase II: fabF, PA25_32060.
Step 7: 3-Ketopimeloyl-[acp] methyl ester => 3-Hydroxypimeloyl-[acp] methyl ester. 3-Ketopimeloyl-[acp] methyl ester + NADPH + H+ <=> 3-Hydroxypimeloyl-[acp] methyl ester + NADP+ (R10120, EC 1.1.1.100). Catalysed by 3-oxoacyl-[acyl-carrier protein] reductase: PA25_03990, fabG_2, ivdG, fabG_4.
Step 8: 3-Hydroxypimeloyl-[acp] methyl ester => Enoylpimeloyl-[acp] methyl ester. 3-Hydroxypimeloyl-[acp] methyl ester <=> Enoylpimeloyl-[acp] methyl ester + H2O (R10121, EC 4.2.1.59). Catalysed by 3-hydroxyacyl-[acyl-carrier-protein] dehydratase: fabZ.
Step 9: Enoylpimeloyl-[acp] methyl ester => Pimeloyl-[acyl-carrier protein] methyl ester. Reaction R10122. No gene is listed for this step.
Step 10: Pimeloyl-[acyl-carrier protein] methyl ester => Pimeloyl-[acyl-carrier protein]. Pimeloyl-[acyl-carrier protein] methyl ester + H2O <=> Pimeloyl-[acyl-carrier protein] + Methanol (R09725, EC 3.1.1.85). Catalysed by pimeloyl-[acyl-carrier protein] methyl ester esterase: bioH (PA25_27970).

Further reactions
* 8-Amino-7-(carboxyamino)nonanoate => Dethiobiotin. 8-Amino-7-(carboxyamino)nonanoate + ATP <=> Dethiobiotin + ADP + Orthophosphate (R12934, EC 6.3.3.3). Catalysed by dethiobiotin synthetase: bioD.
* Biotin => Biotinyl-5'-AMP. ATP + Biotin <=> Diphosphate + Biotinyl-5'-AMP (R01074, EC 6.3.4.15). Catalysed by BirA family transcriptional regulator, biotin operon repressor / biotin---[acetyl-CoA-carboxylase] ligase: birA (PA25_31290).
* Biotinyl-5'-AMP => Holo-[carboxylase]. Biotinyl-5'-AMP + Apo-[carboxylase] <=> AMP + Holo-[carboxylase] (R05145, EC 6.3.4.15). Catalysed by BirA family transcriptional regulator, biotin operon repressor / biotin---[acetyl-CoA-carboxylase] ligase: birA.

Modules complete in this genome
* Biotin biosynthesis, pimeloyl-ACP/CoA => biotin (M00123)
